Microbial metabolism in diverse environments - Spiractinospora alimapuensis (part 1 of 2)
KEGG pathway saiu01120
Organism: Spiractinospora alimapuensis (Prokaryotes > Bacteria > Actinomycetota > Spiractinospora)
The steps and any description are KEGG's general ones. This genome's genes are matched to them by orthology.
Class: Pathway map

## Pentose phosphate pathway (Pentose phosphate cycle) (module M00004, complete in this genome)
Step 1: beta-D-Glucose 6-phosphate <=> D-Glucono-1,5-lactone 6-phosphate. beta-D-Glucose 6-phosphate + NADP+ <=> D-Glucono-1,5-lactone 6-phosphate + NADPH + H+ (R02736, EC 1.1.1.363, 1.1.1.49). Catalysed by glucose-6-phosphate 1-dehydrogenase: J4H86_26140. Alternatively: beta-D-Glucose 6-phosphate + NAD+ <=> D-Glucono-1,5-lactone 6-phosphate + NADH + H+ (R10907, EC 1.1.1.363). Catalysed by glucose-6-phosphate 1-dehydrogenase: J4H86_26140.
Step 2: D-Glucono-1,5-lactone 6-phosphate <=> 6-Phospho-D-gluconate. D-Glucono-1,5-lactone 6-phosphate + H2O <=> 6-Phospho-D-gluconate (R02035, EC 3.1.1.31). Catalysed by 6-phosphogluconolactonase: pgl (J4H86_26130); 6-phosphogluconolactonase: J4H86_12855.
Step 3: 6-Phospho-D-gluconate <=> D-Ribulose 5-phosphate. 6-Phospho-D-gluconate + NADP+ <=> D-Ribulose 5-phosphate + CO2 + NADPH + H+ (R01528, EC 1.1.1.44). Catalysed by 6-phosphogluconate dehydrogenase: gndA (J4H86_14325), gnd (J4H86_16455). Alternatively: 6-Phospho-D-gluconate + NAD+ <=> D-Ribulose 5-phosphate + CO2 + NADH + H+ (R10221, EC 1.1.1.343). Catalysed by 6-phosphogluconate dehydrogenase: gndA, gnd.
Step 4: D-Ribulose 5-phosphate <=> D-Xylulose 5-phosphate (R01529, EC 5.1.3.1). Catalysed by ribulose-phosphate 3-epimerase: rpe (J4H86_05200).
Step 5: From the product of step 3: D-Ribulose 5-phosphate <=> D-Ribose 5-phosphate. D-Ribose 5-phosphate <=> D-Ribulose 5-phosphate (R01056, EC 5.3.1.6). Catalysed by ribose 5-phosphate isomerase B: J4H86_24725.
Step 6: D-Ribose 5-phosphate + D-Xylulose 5-phosphate <=> Sedoheptulose 7-phosphate + D-Glyceraldehyde 3-phosphate. Sedoheptulose 7-phosphate + D-Glyceraldehyde 3-phosphate <=> D-Ribose 5-phosphate + D-Xylulose 5-phosphate (R01641, EC 2.2.1.1). Catalysed by transketolase: J4H86_21705.
Step 7: Sedoheptulose 7-phosphate + D-Glyceraldehyde 3-phosphate <=> D-Erythrose 4-phosphate + D-Fructose 6-phosphate (R08575, EC 2.2.1.2). Catalysed by transaldolase: tal (J4H86_26150).
Step 8: D-Erythrose 4-phosphate + D-Xylulose 5-phosphate <=> D-Fructose 6-phosphate + D-Glyceraldehyde 3-phosphate. D-Fructose 6-phosphate + D-Glyceraldehyde 3-phosphate <=> D-Erythrose 4-phosphate + D-Xylulose 5-phosphate (R01067, EC 2.2.1.1). Catalysed by transketolase: J4H86_21705.
Step 9: D-Fructose 6-phosphate <=> alpha-D-Glucose 6-phosphate. alpha-D-Glucose 6-phosphate <=> D-Fructose 6-phosphate (R13199, EC 5.3.1.9). Catalysed by glucose-6-phosphate isomerase: J4H86_26145.
Step 10: alpha-D-Glucose 6-phosphate <=> beta-D-Glucose 6-phosphate (R02739, EC 5.3.1.9). Catalysed by glucose-6-phosphate isomerase: J4H86_26145.

## Ectoine biosynthesis, aspartate => ectoine (module M00033, complete in this genome)
Step 1: L-Aspartate <=> 4-Phospho-L-aspartate. ATP + L-Aspartate <=> ADP + 4-Phospho-L-aspartate (R00480, EC 2.7.2.4). Catalysed by aspartate kinase: J4H86_16685.
Step 2: 4-Phospho-L-aspartate <=> L-Aspartate 4-semialdehyde. L-Aspartate 4-semialdehyde + Orthophosphate + NADP+ <=> 4-Phospho-L-aspartate + NADPH + H+ (R02291, EC 1.2.1.11). Catalysed by aspartate-semialdehyde dehydrogenase: J4H86_16690.
Step 3: L-Aspartate 4-semialdehyde <=> L-2,4-Diaminobutanoate. L-Glutamate + L-Aspartate 4-semialdehyde <=> 2-Oxoglutarate + L-2,4-Diaminobutanoate (R06977, EC 2.6.1.76). Catalysed by diaminobutyrate-2-oxoglutarate transaminase: ectB (J4H86_17620).
Step 4: L-2,4-Diaminobutanoate <=> N(gamma)-Acetyldiaminobutyrate. L-2,4-Diaminobutanoate + Acetyl-CoA <=> N(gamma)-Acetyldiaminobutyrate + CoA (R06978, EC 2.3.1.178). Catalysed by L-2,4-diaminobutyric acid acetyltransferase: ectA (J4H86_17615).
Step 5: N(gamma)-Acetyldiaminobutyrate <=> Ectoine. N(gamma)-Acetyldiaminobutyrate <=> H2O + Ectoine (R06979, EC 4.2.1.108). Catalysed by L-ectoine synthase: J4H86_17625.

## CAM (Crassulacean acid metabolism), dark (module M00168, complete in this genome)
Step 1: Phosphoenolpyruvate + CO2 <=> Oxaloacetate. Orthophosphate + Oxaloacetate <=> H2O + Phosphoenolpyruvate + CO2 (R00345, EC 4.1.1.31). Catalysed by phosphoenolpyruvate carboxylase: J4H86_20285.
Step 2: Oxaloacetate <=> (S)-Malate. (S)-Malate + NAD+ <=> Oxaloacetate + NADH + H+ (R00342, EC 1.1.1.37). Catalysed by malate dehydrogenase: mdh (J4H86_20195).

## Reductive citrate cycle (Arnon-Buchanan cycle) (module M00173, partly present)
Step 1: Acetyl-CoA <=> Pyruvate. 2 Reduced ferredoxin + Acetyl-CoA + CO2 + 2 H+ <=> 2 Oxidized ferredoxin + Pyruvate + CoA (R01196, EC 1.2.7.11). Catalysed by 2-oxoglutarate/2-oxoacid ferredoxin oxidoreductase subunit alpha: J4H86_19440; 2-oxoglutarate/2-oxoacid ferredoxin oxidoreductase subunit beta: J4H86_19435.
Step 2: Pyruvate <=> Phosphoenolpyruvate. ATP + Pyruvate + H2O <=> AMP + Phosphoenolpyruvate + Orthophosphate (R00199, EC 2.7.9.2). Catalysed by pyruvate, water dikinase: J4H86_18960. Alternatively: ATP + Pyruvate + Orthophosphate <=> AMP + Phosphoenolpyruvate + Diphosphate (R00206, EC 2.7.9.1). Catalysed by pyruvate, orthophosphate dikinase: J4H86_07580.
Step 3: Phosphoenolpyruvate <=> Oxaloacetate. Reaction R00345 (J4H86_20285), as in step 1 of module M00168.
Step 4: Oxaloacetate <=> (S)-Malate. Reaction R00342 (mdh), as in step 2 of module M00168.
Step 5: (S)-Malate <=> Fumarate. (S)-Malate <=> Fumarate + H2O (R01082, EC 4.2.1.2). Catalysed by fumarate hydratase, class II: J4H86_22015.
Step 6: Fumarate <=> Succinate. Quinone + Succinate <=> Hydroquinone + Fumarate (R02164, EC 1.3.5.1). Catalysed by succinate dehydrogenase flavoprotein subunit: J4H86_10420, J4H86_10440; succinate dehydrogenase iron-sulfur subunit: J4H86_10415, J4H86_10445; succinate dehydrogenase cytochrome b subunit: J4H86_10425.
Step 7: Succinate <=> Succinyl-CoA. ATP + Succinate + CoA <=> ADP + Orthophosphate + Succinyl-CoA (R00405, EC 6.2.1.5). Catalysed by succinyl-CoA synthetase alpha subunit: sucD (J4H86_20135); succinyl-CoA synthetase beta subunit: sucC (J4H86_20130).
Step 8: Succinyl-CoA <=> 2-Oxoglutarate. 2 Reduced ferredoxin + Succinyl-CoA + CO2 + 2 H+ <=> 2 Oxidized ferredoxin + 2-Oxoglutarate + CoA (R01197, EC 1.2.7.11, 1.2.7.3). Catalysed by 2-oxoglutarate/2-oxoacid ferredoxin oxidoreductase subunit alpha: J4H86_19440; 2-oxoglutarate/2-oxoacid ferredoxin oxidoreductase subunit beta: J4H86_19435.
Step 9: 2-Oxoglutarate <=> Isocitrate. Isocitrate + NADP+ <=> 2-Oxoglutarate + CO2 + NADPH + H+ (R00267, EC 1.1.1.42). Catalysed by isocitrate dehydrogenase: J4H86_20190.
Step 10: Isocitrate <=> cis-Aconitate. Isocitrate <=> cis-Aconitate + H2O (R01900, EC 4.2.1.3). Catalysed by aconitate hydratase A / 2-methylisocitrate dehydratase: acnA (J4H86_00595), J4H86_16020.
Step 11: cis-Aconitate <=> Citrate. Citrate <=> cis-Aconitate + H2O (R01325, EC 4.2.1.3). Catalysed by aconitate hydratase A / 2-methylisocitrate dehydratase: acnA, J4H86_16020.
Step 12: Citrate <=> (3S)-Citryl-CoA. Reaction R01322. No gene is listed for this step.
Step 13: (3S)-Citryl-CoA <=> Oxaloacetate + Acetyl-CoA. Reaction R00354. No gene is listed for this step.

## Reductive pentose phosphate cycle (Calvin cycle) (module M00165, partly present)
Step 1: CO2 + D-Ribulose 1,5-bisphosphate <=> 3-Phospho-D-glycerate. Reaction R00024. No gene is listed for this step.
Step 2: 3-Phospho-D-glycerate <=> 3-Phospho-D-glyceroyl phosphate. ATP + 3-Phospho-D-glycerate <=> ADP + 3-Phospho-D-glyceroyl phosphate (R01512, EC 2.7.2.3). Catalysed by phosphoglycerate kinase: J4H86_26055.
Step 3: 3-Phospho-D-glyceroyl phosphate <=> D-Glyceraldehyde 3-phosphate. Reaction R01061 or R01063. No gene is listed for this step.
Step 4: D-Glyceraldehyde 3-phosphate <=> Glycerone phosphate (R01015, EC 5.3.1.1). Catalysed by triosephosphate isomerase (TIM): J4H86_26060.
Step 5: D-Glyceraldehyde 3-phosphate + Glycerone phosphate <=> D-Fructose 1,6-bisphosphate. D-Fructose 1,6-bisphosphate <=> Glycerone phosphate + D-Glyceraldehyde 3-phosphate (R01068, EC 4.1.2.13). Catalysed by fructose-bisphosphate aldolase, class II: J4H86_09075, fbaA (J4H86_17330).
Step 6: D-Fructose 1,6-bisphosphate <=> D-Fructose 6-phosphate. D-Fructose 1,6-bisphosphate + H2O <=> D-Fructose 6-phosphate + Orthophosphate (R00762, EC 3.1.3.11). Catalysed by fructose-1,6-bisphosphatase II: glpX (J4H86_22095).
Step 7: D-Fructose 6-phosphate + D-Glyceraldehyde 3-phosphate <=> D-Erythrose 4-phosphate + D-Xylulose 5-phosphate. Reaction R01067 (J4H86_21705), as in step 8 of module M00004.
Step 8: D-Erythrose 4-phosphate + Glycerone phosphate <=> Sedoheptulose 1,7-bisphosphate. Sedoheptulose 1,7-bisphosphate <=> Glycerone phosphate + D-Erythrose 4-phosphate (R01829, EC 4.1.2.13). Catalysed by fructose-bisphosphate aldolase, class II: J4H86_09075, fbaA.
Step 9: From the product of step 7: D-Erythrose 4-phosphate + D-Fructose 6-phosphate <=> Sedoheptulose 7-phosphate + D-Glyceraldehyde 3-phosphate. Reaction R08575 (tal), as in step 7 of module M00004.
Step 10: From the product of step 8: Sedoheptulose 1,7-bisphosphate <=> Sedoheptulose 7-phosphate. Reaction R01845. No gene is listed for this step.
Step 11: Sedoheptulose 7-phosphate + D-Glyceraldehyde 3-phosphate <=> D-Ribose 5-phosphate + D-Xylulose 5-phosphate. Reaction R01641 (J4H86_21705), as in step 6 of module M00004.
Step 12: D-Ribose 5-phosphate <=> D-Ribulose 5-phosphate. Reaction R01056 (J4H86_24725), as in step 5 of module M00004.
Step 13: From the product of step 11: D-Xylulose 5-phosphate <=> D-Ribulose 5-phosphate. Reaction R01529 (rpe), as in step 4 of module M00004.
Step 14: D-Ribulose 5-phosphate <=> D-Ribulose 1,5-bisphosphate. Reaction R01523. No gene is listed for this step.

## Phenylacetate degradation, phenylaxetate => acetyl-CoA/succinyl-CoA (module M00878, partly present)
Step 1: Phenylacetic acid <=> Phenylacetyl-CoA. ATP + Phenylacetic acid + CoA <=> AMP + Diphosphate + Phenylacetyl-CoA (R02539, EC 6.2.1.30). Catalysed by phenylacetate-CoA ligase: paaF (J4H86_11610), J4H86_22800.
Step 2: Phenylacetyl-CoA <=> 2-(1,2-Epoxy-1,2-dihydrophenyl)acetyl-CoA. Phenylacetyl-CoA + Oxygen + NADPH + H+ <=> 2-(1,2-Epoxy-1,2-dihydrophenyl)acetyl-CoA + H2O + NADP+ (R09838, EC 1.14.13.149). Catalysed by ring-1,2-phenylacetyl-CoA epoxidase subunit PaaA: paaA (J4H86_11625); ring-1,2-phenylacetyl-CoA epoxidase subunit PaaB: paaB (J4H86_11630); ring-1,2-phenylacetyl-CoA epoxidase subunit PaaC: paaC (J4H86_11635); ring-1,2-phenylacetyl-CoA epoxidase subunit PaaD: paaJ (J4H86_11640); ring-1,2-phenylacetyl-CoA epoxidase subunit PaaE: paaK (J4H86_11645).
Step 3: 2-(1,2-Epoxy-1,2-dihydrophenyl)acetyl-CoA <=> 2-Oxepin-2(3H)-ylideneacetyl-CoA (R09837, EC 5.3.3.18). Catalysed by 2-(1,2-epoxy-1,2-dihydrophenyl)acetyl-CoA isomerase: J4H86_10310.
Step 4: 2-Oxepin-2(3H)-ylideneacetyl-CoA <=> 3-Oxo-5,6-dehydrosuberyl-CoA semialdehyde. 2-Oxepin-2(3H)-ylideneacetyl-CoA + H2O <=> 3-Oxo-5,6-dehydrosuberyl-CoA semialdehyde (R09836, EC 3.3.2.12). Catalysed by oxepin-CoA hydrolase / 3-oxo-5,6-dehydrosuberyl-CoA semialdehyde dehydrogenase: paaZ (J4H86_11620).
Step 5: 3-Oxo-5,6-dehydrosuberyl-CoA semialdehyde <=> 3-Oxo-5,6-dehydrosuberyl-CoA. 3-Oxo-5,6-dehydrosuberyl-CoA semialdehyde + NADP+ + H2O <=> 3-Oxo-5,6-dehydrosuberyl-CoA + NADPH + H+ (R09820, EC 1.2.1.91). Catalysed by oxepin-CoA hydrolase / 3-oxo-5,6-dehydrosuberyl-CoA semialdehyde dehydrogenase: paaZ.
Step 6: 3-Oxo-5,6-dehydrosuberyl-CoA <=> 5-Carboxy-2-pentenoyl-CoA. 3-Oxo-5,6-dehydrosuberyl-CoA + CoA <=> 5-Carboxy-2-pentenoyl-CoA + Acetyl-CoA (R09839, EC 2.3.1.223). Catalysed by 2-(1,2-epoxy-1,2-dihydrophenyl)acetyl-CoA isomerase: J4H86_10310.
Step 7: 5-Carboxy-2-pentenoyl-CoA <=> (3S)-3-Hydroxyadipyl-CoA. 5-Carboxy-2-pentenoyl-CoA + H2O <=> (3S)-3-Hydroxyadipyl-CoA (R06942, EC 4.2.1.17). Catalysed by enoyl-CoA hydratase: J4H86_22790.
Step 8: (3S)-3-Hydroxyadipyl-CoA <=> 3-Oxoadipyl-CoA. (3S)-3-Hydroxyadipyl-CoA + NAD+ <=> 3-Oxoadipyl-CoA + NADH + H+ (R06941, EC 1.1.1.157). Catalysed by 3-hydroxybutyryl-CoA dehydrogenase: J4H86_11255, J4H86_22780.
Step 9: 3-Oxoadipyl-CoA <=> Succinyl-CoA. Succinyl-CoA + Acetyl-CoA <=> CoA + 3-Oxoadipyl-CoA (R00829, EC 2.3.1.16). Catalysed by acetyl-CoA acyltransferase: J4H86_17345, J4H86_00705.

## Formaldehyde assimilation, serine pathway (module M00346, partly present)
Step 1: Glycine <=> L-Serine. 5,10-Methylenetetrahydrofolate + Glycine + H2O <=> Tetrahydrofolate + L-Serine (R00945, EC 2.1.2.1). Catalysed by glycine hydroxymethyltransferase: J4H86_10800.
Step 2: L-Serine <=> Hydroxypyruvate. L-Serine + Glyoxylate <=> Hydroxypyruvate + Glycine (R00588, EC 2.6.1.45). Catalysed by alanine-glyoxylate transaminase / serine-glyoxylate transaminase / serine-pyruvate transaminase: J4H86_03585, J4H86_13540.
Step 3: Hydroxypyruvate <=> D-Glycerate. Reaction R01388. No gene is listed for this step.
Step 4: D-Glycerate <=> 2-Phospho-D-glycerate. D-Glycerate + ATP <=> 2-Phospho-D-glycerate + ADP (R08572, EC 2.7.1.165). Catalysed by glycerate 2-kinase: J4H86_05565.
Step 5: 2-Phospho-D-glycerate <=> Phosphoenolpyruvate. 2-Phospho-D-glycerate <=> Phosphoenolpyruvate + H2O (R00658, EC 4.2.1.11). Catalysed by enolase 1/2/3: eno (J4H86_21815).
Step 6: Phosphoenolpyruvate <=> Oxaloacetate. Reaction R00345 (J4H86_20285), as in step 1 of module M00168.
Step 7: Oxaloacetate <=> (S)-Malate. Reaction R00342 (mdh), as in step 2 of module M00168.
Step 8: (S)-Malate <=> L-Malyl-CoA. Reaction R01256. No gene is listed for this step.
Step 9: L-Malyl-CoA <=> Glyoxylate. Reaction R00473. No gene is listed for this step.
Step 10: Glyoxylate <=> Glycine. Reaction R00588 (J4H86_03585, J4H86_13540), as in step 2 of module M00346.

## F420 biosynthesis, archaea (module M00378, partly present)
Step 1: 5-Amino-6-(1-D-ribitylamino)uracil <=> 5-Amino-5-(4-hydroxybenzyl)-6-(D-ribitylimino)-5,6-dihydrouracil. 5-Amino-6-(1-D-ribitylamino)uracil + L-Tyrosine + S-Adenosyl-L-methionine <=> 5-Amino-5-(4-hydroxybenzyl)-6-(D-ribitylimino)-5,6-dihydrouracil + Iminoglycine + L-Methionine + 5'-Deoxyadenosine (R12161, EC 2.5.1.147). Catalysed by FO synthase: J4H86_12310.
Step 2: 5-Amino-5-(4-hydroxybenzyl)-6-(D-ribitylimino)-5,6-dihydrouracil <=> 7,8-Didemethyl-8-hydroxy-5-deazariboflavin. 5-Amino-5-(4-hydroxybenzyl)-6-(D-ribitylimino)-5,6-dihydrouracil + S-Adenosyl-L-methionine <=> 7,8-Didemethyl-8-hydroxy-5-deazariboflavin + Ammonia + L-Methionine + 5'-Deoxyadenosine (R12162, EC 4.3.1.32). Catalysed by FO synthase: J4H86_12310.
Step 3: New starting compound: (2S)-2-Phospholactate <=> (2S)-Lactyl-2-diphospho-5'-guanosine. (2S)-2-Phospholactate + GTP <=> (2S)-Lactyl-2-diphospho-5'-guanosine + Diphosphate (R09397, EC 2.7.7.68). Catalysed by 2-phospho-L-lactate/phosphoenolpyruvate guanylyltransferase: cofC (J4H86_23140).
Step 4: (2S)-Lactyl-2-diphospho-5'-guanosine + 7,8-Didemethyl-8-hydroxy-5-deazariboflavin <=> Coenzyme F420-0. 7,8-Didemethyl-8-hydroxy-5-deazariboflavin + (2S)-Lactyl-2-diphospho-5'-guanosine <=> Coenzyme F420-0 + GMP (R09398, EC 2.7.8.28). Catalysed by LPPG:FO 2-phospho-L-lactate transferase: J4H86_12275.
Step 5: Coenzyme F420-0 <=> Coenzyme F420-1. Coenzyme F420-0 + GTP + L-Glutamate <=> Coenzyme F420-1 + GDP + Orthophosphate (R09399, EC 6.3.2.31). Catalysed by dehydro coenzyme F420 reductase / coenzyme F420-0:L-glutamate ligase / coenzyme F420-1:gamma-L-glutamate ligase: J4H86_12280.
Step 6: Coenzyme F420-1 <=> Coenzyme F420. Coenzyme F420-1 + GTP + L-Glutamate <=> Coenzyme F420 + GDP + Orthophosphate (R09400, EC 6.3.2.34). Catalysed by dehydro coenzyme F420 reductase / coenzyme F420-0:L-glutamate ligase / coenzyme F420-1:gamma-L-glutamate ligase: J4H86_12280.

## Assimilatory sulfate reduction, sulfate => H2S (module M00176, partly present)
Step 1: Sulfate <=> Adenylyl sulfate. ATP + Sulfate <=> Diphosphate + Adenylyl sulfate (R00529, EC 2.7.7.4). Catalysed by sulfate adenylyltransferase subunit 1: J4H86_21775; sulfate adenylyltransferase subunit 2: cysD (J4H86_21770); sulfate adenylyltransferase: cysC (J4H86_21790).
Step 2: Adenylyl sulfate <=> 3'-Phosphoadenylyl sulfate. Reaction R00509. No gene is listed for this step.
Step 3: 3'-Phosphoadenylyl sulfate <=> Sulfite. Thioredoxin + 3'-Phosphoadenylyl sulfate <=> Thioredoxin disulfide + Sulfite + Adenosine 3',5'-bisphosphate (R02021, EC 1.8.4.8). Catalysed by phosphoadenosine phosphosulfate reductase: J4H86_00790.
Step 4: Sulfite <=> Hydrogen sulfide. Hydrogen sulfide + 6 Oxidized ferredoxin + 3 H2O <=> Sulfite + 6 Reduced ferredoxin + 6 H+ (R00859, EC 1.8.7.1). Catalysed by sulfite reductase (ferredoxin): J4H86_00800.

## Nicotinate degradation, nicotinate => fumarate (module M00622, partly present)
Step 1: Nicotinate <=> 6-Hydroxynicotinate. Reaction R09473. No gene is listed for this step.
Step 2: 6-Hydroxynicotinate <=> 2,5-Dihydroxypyridine. Reaction R08764. No gene is listed for this step.
Step 3: 2,5-Dihydroxypyridine <=> N-Formylmaleamic acid. 2,5-Dihydroxypyridine + Oxygen <=> N-Formylmaleamic acid (R09125, EC 1.13.11.9). Catalysed by 2,5-dihydroxypyridine 5,6-dioxygenase: J4H86_13115.
Step 4: N-Formylmaleamic acid <=> Maleamate. N-Formylmaleamic acid + H2O <=> Maleamate + Formate (R09126, EC 3.5.1.106). Catalysed by N-formylmaleamate deformylase: J4H86_13070.
Step 5: Maleamate <=> Maleic acid. Reaction R03540. No gene is listed for this step.
Step 6: Maleic acid <=> Fumarate (R01087, EC 5.2.1.1). Catalysed by maleate isomerase: J4H86_13110, J4H86_15915.

## Semi-phosphorylative Entner-Doudoroff pathway, gluconate => glycerate-3P (module M00308, partly present)
Step 1: D-Gluconic acid <=> 2-Dehydro-3-deoxy-D-gluconate. Reaction R01538. No gene is listed for this step.
Step 2: 2-Dehydro-3-deoxy-D-gluconate <=> 2-Dehydro-3-deoxy-6-phospho-D-gluconate. ATP + 2-Dehydro-3-deoxy-D-gluconate <=> ADP + 2-Dehydro-3-deoxy-6-phospho-D-gluconate (R01541, EC 2.7.1.45). Catalysed by 2-dehydro-3-deoxygluconokinase: J4H86_14090.
Step 3: 2-Dehydro-3-deoxy-6-phospho-D-gluconate <=> D-Glyceraldehyde 3-phosphate + Pyruvate (R05605, EC 4.1.2.14). Catalysed by 2-dehydro-3-deoxyphosphogluconate aldolase / (4S)-4-hydroxy-2-oxoglutarate aldolase: J4H86_14100.
Step 4: D-Glyceraldehyde 3-phosphate <=> 3-Phospho-D-glyceroyl phosphate. Reaction R01061 or R01063. No gene is listed for this step.
Step 5: 3-Phospho-D-glyceroyl phosphate <=> 3-Phospho-D-glycerate. Reaction R01512 (J4H86_26055), as in step 2 of module M00165.

## Catechol ortho-cleavage, catechol => 3-oxoadipate (module M00568, partly present)
Step 1: Catechol <=> cis,cis-Muconate. Reaction R00817. No gene is listed for this step.
Step 2: cis,cis-Muconate <=> (S)-5-Oxo-2,5-dihydrofuran-2-acetate (R06989, EC 5.5.1.1). Catalysed by muconate cycloisomerase: J4H86_17240.
Step 3: (S)-5-Oxo-2,5-dihydrofuran-2-acetate <=> 2-Oxo-2,3-dihydrofuran-5-acetate. Reaction R06990. No gene is listed for this step.
Step 4: 2-Oxo-2,3-dihydrofuran-5-acetate <=> 3-Oxoadipate. 2-Oxo-2,3-dihydrofuran-5-acetate + H2O <=> 3-Oxoadipate (R02991, EC 3.1.1.24). Catalysed by 3-oxoadipate enol-lactonase: J4H86_02835, pcaD (J4H86_07460); 3-oxoadipate enol-lactonase / 4-carboxymuconolactone decarboxylase: J4H86_15325.

## Further reactions
* Acetyl-CoA <=> Malonyl-CoA. ATP + Acetyl-CoA + HCO3- <=> ADP + Orthophosphate + Malonyl-CoA (R00742, EC 6.4.1.2). Catalysed by acetyl-CoA carboxylase, biotin carboxylase subunit: J4H86_14660.
* 3-Hydroxypropionyl-CoA <=> Propenoyl-CoA. 3-Hydroxypropionyl-CoA <=> Propenoyl-CoA + H2O (R03045, EC 4.2.1.17). Catalysed by enoyl-CoA hydratase: J4H86_22790.
* Propanoyl-CoA <=> (S)-Methylmalonyl-CoA. ATP + Propanoyl-CoA + HCO3- <=> ADP + Orthophosphate + (S)-Methylmalonyl-CoA (R01859, EC 6.4.1.3). Catalysed by propionyl-CoA/long-chain acyl-CoA carboxylase carboxyl transferase subunit: J4H86_20280; acyl-CoA carboxylase epsilon subunit: J4H86_20275.
* (S)-Methylmalonyl-CoA <=> (R)-Methylmalonyl-CoA. (R)-Methylmalonyl-CoA <=> (S)-Methylmalonyl-CoA (R02765, EC 5.1.99.1). Catalysed by methylmalonyl-CoA/ethylmalonyl-CoA epimerase: mce (J4H86_11280).
* (R)-Methylmalonyl-CoA <=> Succinyl-CoA (R00833, EC 5.4.99.2). Catalysed by methylmalonyl-CoA mutase: scpA (J4H86_17020), J4H86_17025.
* Crotonoyl-CoA <=> (S)-3-Hydroxybutanoyl-CoA. (S)-3-Hydroxybutanoyl-CoA <=> Crotonoyl-CoA + H2O (R03026, EC 4.2.1.17). Catalysed by enoyl-CoA hydratase: J4H86_22790.
* Acetoacetyl-CoA <=> Acetyl-CoA. 2 Acetyl-CoA <=> CoA + Acetoacetyl-CoA (R00238, EC 2.3.1.16, 2.3.1.9). Catalysed by acetyl-CoA C-acetyltransferase: J4H86_11285, J4H86_17345, J4H86_21905; acetyl-CoA acyltransferase: J4H86_17345, J4H86_00705.
* 2-Hydroxy-2,4-pentadienoate <=> 4-Hydroxy-2-oxopentanoate. 2-Hydroxy-2,4-pentadienoate + H2O <=> 4-Hydroxy-2-oxopentanoate (R02601, EC 4.2.1.80). Catalysed by 2-keto-4-pentenoate hydratase: J4H86_23670.
* (2S)-Ethylmalonyl-CoA <=> (2R)-Ethylmalonyl-CoA (R09979, EC 5.1.99.1). Catalysed by methylmalonyl-CoA/ethylmalonyl-CoA epimerase: mce.
* Oxaloacetate + Acetyl-CoA <=> Citrate. Citrate + CoA <=> Acetyl-CoA + H2O + Oxaloacetate (R00351, EC 2.3.3.1). Catalysed by citrate synthase: J4H86_01885.
* Isocitrate <=> Oxalosuccinate. Isocitrate + NADP+ <=> Oxalosuccinate + NADPH + H+ (R01899, EC 1.1.1.42). Catalysed by isocitrate dehydrogenase: J4H86_20190.
* Oxalosuccinate <=> 2-Oxoglutarate. Oxalosuccinate <=> 2-Oxoglutarate + CO2 (R00268, EC 1.1.1.42). Catalysed by isocitrate dehydrogenase: J4H86_20190.
* 2-Oxoglutarate <=> L-Glutamate. L-Glutamate + NADP+ + H2O <=> 2-Oxoglutarate + Ammonia + NADPH + H+ (R00248, EC 1.4.1.13, 1.4.1.4). Catalysed by glutamate dehydrogenase (NADP+): gdhA (J4H86_02595); glutamate synthase (NADPH) large chain: gltB (J4H86_04625); glutamate synthase (NADPH) small chain: J4H86_04620.
* 5-Oxopentanoate <=> Glutarate. 5-Oxopentanoate + NAD+ + H2O <=> Glutarate + NADH + H+ (R02401, EC 1.2.1.20). Catalysed by succinate-semialdehyde dehydrogenase / glutarate-semialdehyde dehydrogenase: J4H86_04035, J4H86_15930.
* (S)-2-Hydroxyglutarate <=> 2-Oxoglutarate. (S)-2-Hydroxyglutarate + Quinone <=> 2-Oxoglutarate + Hydroquinone (R12217, EC 1.1.5.13). Catalysed by (S)-2-hydroxyglutarate dehydrogenase: lhgO (J4H86_26890).
* Glutaryl-CoA <=> Crotonoyl-CoA. Glutaryl-CoA + Electron-transferring flavoprotein <=> Crotonoyl-CoA + Reduced electron-transferring flavoprotein + CO2 (R02488, EC 1.3.8.6). Catalysed by glutaryl-CoA dehydrogenase: J4H86_05255.
* L-Lysine <=> D-Lysine (R00460, EC 5.1.1.10). Catalysed by amino-acid racemase: J4H86_06840, J4H86_18330.
* trans-Cinnamate <=> cis-3-(3-Carboxyethenyl)-3,5-cyclohexadiene-1,2-diol. trans-Cinnamate + Oxygen + NADH + H+ <=> cis-3-(3-Carboxyethenyl)-3,5-cyclohexadiene-1,2-diol + NAD+ (R06783, EC 1.14.12.19). Catalysed by 3-phenylpropionate/trans-cinnamate dioxygenase ferredoxin component: J4H86_26305.
* trans-3-Hydroxycinnamate <=> trans-2,3-Dihydroxycinnamate. trans-3-Hydroxycinnamate + Oxygen + NADH + H+ <=> trans-2,3-Dihydroxycinnamate + H2O + NAD+ (R06787, EC 1.14.13.127). Catalysed by 3-(3-hydroxy-phenyl)propionate hydroxylase: J4H86_20455.
* p-Tolualdehyde <=> Toluate. p-Tolualdehyde + NADP+ + H2O <=> Toluate + NADPH + H+ (R05289, EC 1.2.1.28). Catalysed by benzaldehyde dehydrogenase (NAD): J4H86_07390, J4H86_18865.
* 2-Methylbenzaldehyde <=> o-Toluate. 2-Methylbenzaldehyde + NADP+ + H2O <=> o-Toluate + NADPH + H+ (R05663, EC 1.2.1.28). Catalysed by benzaldehyde dehydrogenase (NAD): J4H86_07390, J4H86_18865.
* 3-Methylbenzaldehyde <=> m-Methylbenzoate. 3-Methylbenzaldehyde + NADP+ + H2O <=> m-Methylbenzoate + NADPH + H+ (R05664, EC 1.2.1.28). Catalysed by benzaldehyde dehydrogenase (NAD): J4H86_07390, J4H86_18865.
* 6-Hydroxypseudooxynicotine <=> 2,6-Dihydroxypseudooxynicotine. 6-Hydroxypseudooxynicotine + Acceptor + H2O <=> 2,6-Dihydroxypseudooxynicotine + Reduced acceptor (R07514, EC 1.5.99.14). Catalysed by 6-hydroxypseudooxynicotine dehydrogenase subunit alpha: J4H86_13095.
* Acetate <=> Acetyl phosphate. ATP + Acetate <=> ADP + Acetyl phosphate (R00315, EC 2.7.2.1). Catalysed by acetate kinase: J4H86_25170.
* Acetate <=> Acetyl-CoA. ATP + Acetate + CoA <=> AMP + Diphosphate + Acetyl-CoA (R00235, EC 6.2.1.1). Catalysed by acetyl-CoA synthetase: J4H86_03590, acs (J4H86_15575).
* Formate + Tetrahydrofolate <=> 10-Formyltetrahydrofolate. Tetrahydrofolate + Formate + ATP <=> ADP + Orthophosphate + 10-Formyltetrahydrofolate (R00943, EC 6.3.4.3). Catalysed by formate--tetrahydrofolate ligase: J4H86_04315.
* 10-Formyltetrahydrofolate <=> 5,10-Methenyltetrahydrofolate. 5,10-Methenyltetrahydrofolate + H2O <=> 10-Formyltetrahydrofolate + H+ (R01655, EC 3.5.4.9). Catalysed by methylenetetrahydrofolate dehydrogenase (NADP+) / methenyltetrahydrofolate cyclohydrolase: J4H86_20160.
* 5,10-Methenyltetrahydrofolate <=> 5,10-Methylenetetrahydrofolate. 5,10-Methylenetetrahydrofolate + NADP+ <=> 5,10-Methenyltetrahydrofolate + NADPH (R01220, EC 1.5.1.5). Catalysed by methylenetetrahydrofolate dehydrogenase (NADP+) / methenyltetrahydrofolate cyclohydrolase: J4H86_20160.
* 5,10-Methylenetetrahydrofolate <=> 5-Methyltetrahydrofolate. 5-Methyltetrahydrofolate + NAD+ <=> 5,10-Methylenetetrahydrofolate + NADH + H+ (R07168, EC 1.5.1.54). Catalysed by methylenetetrahydrofolate reductase (NADH): J4H86_01050, metF (J4H86_05355), J4H86_06215; methionine synthase / methylenetetrahydrofolate reductase (NADH): J4H86_08105.
* (2R)-3-Sulfolactate <=> 3-Sulfopyruvate. (2R)-3-Sulfolactate + NAD+ <=> 3-Sulfopyruvate + NADH + H+ (R07136, EC 1.1.1.37). Catalysed by malate dehydrogenase: mdh.
* Ascorbate <=> L-Ascorbate 6-phosphate. Protein N(pi)-phospho-L-histidine + Ascorbate <=> Protein histidine + L-Ascorbate 6-phosphate (R07671, EC 2.7.1.194). Catalysed by ascorbate PTS system EIIA or EIIAB component: J4H86_09050, J4H86_09800; ascorbate PTS system EIIB component: J4H86_09045, J4H86_24255; ascorbate PTS system EIIC component: J4H86_09040, J4H86_09805, J4H86_24260.
* L-Ribulose 5-phosphate <=> D-Xylulose 5-phosphate (R05850, EC 5.1.3.4). Catalysed by L-ribulose-5-phosphate 4-epimerase: J4H86_07555.
* D-Fructose 6-phosphate <=> D-Fructose 1,6-bisphosphate. ATP + D-Fructose 6-phosphate <=> ADP + D-Fructose 1,6-bisphosphate (R00756, EC 2.7.1.11). Catalysed by ATP-dependent phosphofructokinase / diphosphate-dependent phosphofructokinase: J4H86_05435.
* Benzaldehyde <=> Benzoate. Benzaldehyde + NAD+ + H2O <=> Benzoate + NADH + H+ (R01419, EC 1.2.1.28). Catalysed by benzaldehyde dehydrogenase (NAD): J4H86_07390, J4H86_18865.
* Nitrite <=> Nitrate. Nitrite + Acceptor + H2O <=> Nitrate + Reduced acceptor (R00798, EC 1.7.99.-). Catalysed by nitrate reductase / nitrite oxidoreductase, beta subunit: narH (J4H86_14180); nitrate reductase gamma subunit: narI (J4H86_14190).
* Nitrite <=> Ammonia. Ammonia + 3 NAD+ + 2 H2O <=> Nitrite + 3 NADH + 3 H+ (R00787, EC 1.7.1.15). Catalysed by nitrite reductase (NADH) small subunit: nirD (J4H86_01295).
* Nitrate <=> Nitrite. Nitrate + Hydroquinone <=> Nitrite + Quinone + H2O (R09497, EC 1.7.5.1). Catalysed by nitrate reductase / nitrite oxidoreductase, beta subunit: narH; nitrate reductase gamma subunit: narI.
* (Z)-But-2-ene-1,2,3-tricarboxylate <=> (2S,3R)-3-Hydroxybutane-1,2,3-tricarboxylate. (2S,3R)-3-Hydroxybutane-1,2,3-tricarboxylate <=> (Z)-But-2-ene-1,2,3-tricarboxylate + H2O (R04425, EC 4.2.1.99). Catalysed by aconitate hydratase A / 2-methylisocitrate dehydratase: acnA, J4H86_16020.
* Acetaldehyde <=> Acetate. Acetaldehyde + NAD+ + H2O <=> Acetate + NADH + H+ (R00710, EC 1.2.1.3). Catalysed by aldehyde dehydrogenase (NAD+): J4H86_09450, J4H86_26810.
* Glycolate <=> Glyoxylate. Glycolate + Oxygen <=> Glyoxylate + Hydrogen peroxide (R00475, EC 1.1.3.15). Catalysed by glycolate dehydrogenase FAD-linked subunit: J4H86_07785; glycolate dehydrogenase FAD-binding subunit: J4H86_07790; glycolate dehydrogenase iron-sulfur subunit: J4H86_07795.
* Glycolate <=> Glyoxylate. Glycolate + Acceptor <=> Glyoxylate + Reduced acceptor (R00476, EC 1.1.99.14). Catalysed by glycolate dehydrogenase FAD-linked subunit: J4H86_07785; glycolate dehydrogenase FAD-binding subunit: J4H86_07790; glycolate dehydrogenase iron-sulfur subunit: J4H86_07795.
* Fumarate + Acetoacetate <=> 4-Fumarylacetoacetate. Acetoacetate + Fumarate <=> 4-Fumarylacetoacetate + H2O (R01364, EC 3.7.1.2). Catalysed by fumarylacetoacetase: J4H86_09750, fahA (J4H86_20465), fahA (J4H86_24425).
* (S)-Malate <=> Glyoxylate. (S)-Malate + CoA <=> Acetyl-CoA + H2O + Glyoxylate (R00472, EC 2.3.3.9). Catalysed by malate synthase: J4H86_07780.
* Pyruvate <=> Phosphoenolpyruvate. ATP + Pyruvate <=> ADP + Phosphoenolpyruvate (R00200, EC 2.7.1.40). Catalysed by pyruvate kinase: pyk (J4H86_04605).
* 3-Phosphonopyruvate <=> Phosphonoacetaldehyde. 3-Phosphonopyruvate <=> Phosphonoacetaldehyde + CO2 (R04053, EC 4.1.1.82). Catalysed by phosphonopyruvate decarboxylase: aepY (J4H86_04285).
* Phosphonoacetate <=> Acetate. Phosphonoacetate + H2O <=> Acetate + Orthophosphate (R00318, EC 3.11.1.2). Catalysed by phosphonoacetate hydrolase: phnA (J4H86_07150).
* Phosphoenolpyruvate <=> Enolpyruvoyl-2-diphospho-5'-guanosine. Phosphoenolpyruvate + GTP <=> Enolpyruvoyl-2-diphospho-5'-guanosine + Diphosphate (R12646, EC 2.7.7.105). Catalysed by 2-phospho-L-lactate/phosphoenolpyruvate guanylyltransferase: cofC.
